1386087.3 (emmamglass/PATHGENN): Pentose phosphate pathway
Organism: Neisseria meningitidis LNP21362
13 reactions and 13 genes.
The model file names no subsystems; reactions are grouped by the subsystem or pathway that their identifiers have in BiGG, VMH, KEGG or MetaCyc, so a group may be only a fragment of its pathway.
Identifiers like nme:NMB1268 are KEGG genes, often of other species, which seem to stand in for this genome's matching genes.

1. ATP:(R)-glycerate 2-phosphotransferase, EC 2.7.1.-, 2.7.1.165, 2.7.1.31
   ATP + Glycerate <=> 2-Phospho-D-glycerate + ADP + H+  (cytosol)
   Genes: nme:NMB1268 or tni:TVNIR_3182

2. Gluconokinase, EC 2.7.1.12
   GLCN + ATP <=> 6-Phospho-D-gluconate + ADP + H+  (cytosol)
   Genes: nme:NMB2028

3. 6-Phosphogluconolactonase, EC 3.1.1.31
   6-phospho-D-glucono-1-5-lactone + H2O <=> H+ + 6-Phospho-D-gluconate  (cytosol)
   Genes: nme:NMB1391

4. Phosphogluconate Dehydrogenase (Decarboxylating), EC 1.1.1.351, 1.1.1.44
   NADP + 6-Phospho-D-gluconate <=> NADPH + CO2 + D-Ribulose5-phosphate  (cytosol)
   Genes: nme:NMB0015

5. Erythrose-4-Phosphate Epimerase, EC 5.1.3.1
   D-Ribulose5-phosphate <=> D-Xylulose5-phosphate  (cytosol)
   Genes: nmh:NMBH4476_0969

6. Transketolase, EC 2.2.1.1
   D-Xylulose5-phosphate + alpha-D-Ribose 5-phosphate <=> Glyceraldehyde3-phosphate + Sedoheptulose7-phosphate  (cytosol)
   Genes: nme:NMB1457

7. Transaldolase, EC 2.2.1.2
   Sedoheptulose7-phosphate + Glyceraldehyde3-phosphate <=> D-fructose-6-phosphate + D-Erythrose4-phosphate  (cytosol)
   Genes: nme:NMB0351

8. D-Fructose 6-phosphate:D-glyceraldehyde-3-phosphate glycolaldehyde transferase, EC 2.2.1.1
   D-Xylulose5-phosphate + D-Erythrose4-phosphate <=> Glyceraldehyde3-phosphate + 6-O-phosphonato-beta-D-fructofuranose  (cytosol)
   Genes: nme:NMB1457

9. 5-phosphoribose isomerase, EC 5.3.1.6
   ribose-5-phosphate <=> D-Ribulose5-phosphate  (cytosol)
   Genes: nme:NMB1511

10. Phosphoglucomutase, EC 5.4.2.2, 5.4.2.7
   Ribose 1-phosphate <=> alpha-D-Ribose 5-phosphate  (cytosol)
   Genes: nmh:NMBH4476_1394 or salx:SALLE_v1c03860

11. Ribokinase, EC 2.7.1.15
   D-Ribose + ATP <=> ADP + H+ + ribose-5-phosphate  (cytosol)
   Genes: pmr:PMI1528

12. 5-phosphoribose pyrophosphorylase, EC 2.7.6.1
   ATP + ribose-5-phosphate <=> AMP + H+ + PRPP  (cytosol)
   Genes: nme:NMB0875

13. Deoxyribokinase, EC 2.7.1.15
   deoxyribose-5-phosphate + ADP + H+ <=> Thyminose + ATP  (cytosol)
   Genes: pmr:PMI1528

Genes: nmh:NMBH4476_0969, nme:NMB1268, tni:TVNIR_3182, nme:NMB2028, nme:NMB0351, nme:NMB1511, nmh:NMBH4476_1394, salx:SALLE_v1c03860, pmr:PMI1528, nme:NMB1391, nme:NMB0875, nme:NMB1457, nme:NMB0015